One subsystem of AGORA2 Parabacteroides sp D25, a genome-scale metabolic model of Parabacteroides sp D25, version 2.01: 8 reactions and 6 genes.
Reactions are grouped by the subsystem they have in other AGORA2 strains.

- 5-amino-1-(5-phospho-D-ribosyl)imidazole + H2O → 4-Amino-5-hydroxymethyl-2-methylpyrimidine + glycolaldehyde + 0.5 O2 + phosphate in the cytoplasm. 4-amino-5-hydroxymethyl-2-methylpyrimidine synthetase, encoded by HMPREF0999_RS11010.
- 4-Amino-5-hydroxymethyl-2-methylpyrimidine + ATP → 4-Amino-2-methyl-5-phosphomethylpyrimidine + ADP + H+ in the cytoplasm. hydroxymethylpyrimidine kinase (ATP) (EC 2.7.1.49), encoded by HMPREF0999_RS11025.
- 4-Amino-2-methyl-5-phosphomethylpyrimidine + ATP → 2-Methyl-4-amino-5-hydroxymethylpyrimidine diphosphate + ADP in the cytoplasm. phosphomethylpyrimidine kinase (EC 2.7.4.7), encoded by HMPREF0999_RS11025.
- 2-Methyl-4-amino-5-hydroxymethylpyrimidine diphosphate + 4-Methyl-5-(2-phosphoethyl)-thiazole + H+ → Diphosphate + Thiamin monophosphate in the cytoplasm. thiamine-phosphate diphosphorylase (EC 2.5.1.3), encoded by HMPREF0999_RS11015.
- ATP + Thiamin monophosphate → ADP + Thiamine diphosphate in the cytoplasm. thiamine-phosphate kinase (EC 2.7.4.16), encoded by HMPREF0999_RS12705.
- 5-amino-1-(5-phospho-D-ribosyl)imidazole + H2O + NAD+ → 4-Amino-2-methyl-5-phosphomethylpyrimidine + 2 Formate + 3 H+ + NADH in the cytoplasm. 4-amino-2-methyl-5-phosphomethylpyrimidine synthetase, no gene assigned.
- ATP + L-cysteine + 1-deoxy-D-xylulose 5-phosphate + L-tyrosine → 4-Hydroxy-benzyl alcohol + 4-Methyl-5-(2-phosphoethyl)-thiazole + L-alanine + AMP + CO2 + H2O + H+ + Diphosphate in the cytoplasm. thiazole phosphate synthesis, encoded by unknown genes and HMPREF0999_RS08330 and unknown gene.
- ATP + Thiamin → AMP + H+ + Thiamine diphosphate in the cytoplasm. Thiamin Pyrophosphokinase (Ec 2.7.6.2), encoded by HMPREF0999_RS05555.

Genes: HMPREF0999_RS11010, HMPREF0999_RS11025, HMPREF0999_RS08330, HMPREF0999_RS05555, HMPREF0999_RS12705, HMPREF0999_RS11015

Subsystem: Thiamine metabolism